# Two-component system - Micromonospora sp. L5
KEGG pathway mil02020
Organism: Micromonospora sp. L5 (Prokaryotes > Bacteria > Actinomycetota > Micromonospora)
Derived from the reference map by orthology, which does not show that the pathway is active here.
Class: Environmental Information Processing > Signal transduction

[Interactions and regulation (reference wiring, genes placed by orthology)]
* ML5_3305 [narL]/ML5_4282 [narL] induces expression of ML5_4459 [narG], ML5_4458 [narH], ML5_4457 [narJ] and ML5_4456 [narI].
* Orthophosphate is linked to ML5_2823 [senX3] (relation type not given).
* ML5_2823 [senX3] activates ML5_2824 [regX3]/ML5_5403 [regX3] by phosphorylation.
* ML5_2824 [regX3]/ML5_5403 [regX3] induces expression of ML5_2773 [pstS] and ML5_2823 [senX3].
* Potassium cation activates ML5_0793 [kdpD].
* ML5_0793 [kdpD] activates ML5_0794 [kdpE] by phosphorylation.
* ML5_0794 [kdpE] induces expression of ML5_0790 [kdpA], ML5_0791 [kdpB] and ML5_0792 [kdpC].
* ML5_4961 [desK] activates ML5_4962 [desR] by phosphorylation.
* CO is linked to ML5_1952 [devS] (relation type not given).
* ML5_1952 [devS] activates ML5_1951 [devR] by phosphorylation.
* Nitric oxide is linked to ML5_1952 [devS] (relation type not given).
* ML5_1256 [mtrB] activates ML5_1255 [mtrA] by phosphorylation.
* ML5_1255 [mtrA] induces expression of ML5_0001 [dnaA].
* ML5_1625 [glnD] activates ML5_1624 [glnB].

[Genes]
* ML5_3401: alkaline phosphatase [K01113; EC 3.1.3.1]
* [EC:3.1.3.1]
* ML5_3596: Alkaline phosphatase [K01113; EC 3.1.3.1]
* ML5_2823: histidine kinase [K07768; EC 2.7.13.3]
* ML5_2824: two component transcriptional regulator, winged helix family [K07776]
* ML5_5403: two component transcriptional regulator, winged helix family [K07776]
* ML5_2773: phosphate ABC transporter, periplasmic phosphate-binding protein [K02040]
* ML5_0793: osmosensitive K channel signal transduction histidine kinase [K07646; EC 2.7.13.3]
* ML5_0794: two component transcriptional regulator, winged helix family [K07667]
* ML5_0790: potassium-transporting ATPase, [K01546]
* ML5_0791: K+-transporting ATPase, [K01547; EC 7.2.2.6]
* ML5_0792: K transporting ATPase KdpC subunit [K01548]
* ML5_4359: protein of unknown function DUF112 transmembrane [K07793]
* ML5_4358: integral membrane protein [K07794]
* ML5_4357: putative lipoprotein, ATP binding protein [K07795]
* ML5_3983: cytochrome oxidase assembly [K02259; EC 1.17.99.9]
* ML5_0913: peptidase S1 and S6 chymotrypsin/Hap [K08372; EC 3.4.21.-]
* ML5_1566: peptidase S1 and S6 chymotrypsin/Hap [K08372; EC 3.4.21.-]
* ML5_1883: peptidase S1 and S6 chymotrypsin/Hap [K08372; EC 3.4.21.-]
* ML5_3080: peptidase S1 and S6 chymotrypsin/Hap [K08372; EC 3.4.21.-]
* ML5_1256: integral membrane sensor signal transduction histidine kinase [K07654; EC 2.7.13.3]
* ML5_1255: two component transcriptional regulator, winged helix family [K07670]
* ML5_0001: chromosomal replication initiator protein DnaA [K02313]
* ML5_1228: peptidase M15D vanX D-ala-D-ala dipeptidase [K08641; EC 3.4.13.22]
* ML5_5003: D-Ala-D-Ala dipeptidase [K08641; EC 3.4.13.22]
* ML5_5564: Endonuclease/exonuclease/phosphatase [K18353]
* ML5_2686: peptidase S8 and S53 subtilisin kexin sedolisin [K20486; EC 3.4.21.-]
* ML5_0925: Citryl-CoA lyase [K01644; EC 4.1.3.34]
* ML5_4646: HpcH/HpaI aldolase [K01644; EC 4.1.3.34]
* ML5_1812: malic protein NAD-binding protein [K00027; EC 1.1.1.38]
* ML5_3059: malic protein NAD-binding protein [K00027; EC 1.1.1.38]
* ML5_3305: two component transcriptional regulator, LuxR family [K07684]
* ML5_4282: response regulator receiver protein [K07684]
* ML5_4459: nitrate reductase, alpha subunit [K00370; EC 1.7.5.1, 1.7.99.-]
* ML5_4458: nitrate reductase, beta subunit [K00371; EC 1.7.5.1, 1.7.99.-]
* ML5_4456: respiratory nitrate reductase, gamma subunit [K00374; EC 1.7.5.1, 1.7.99.-]
* ML5_4457: nitrate reductase molybdenum cofactor assembly chaperone [K00373]
* ML5_4961: integral membrane sensor signal transduction histidine kinase [K07778; EC 2.7.13.3]
* ML5_4962: two component transcriptional regulator, LuxR family [K07693]
* ML5_1952: GAF sensor signal transduction histidine kinase [K07682; EC 2.7.13.3]
* ML5_1951: two component transcriptional regulator, LuxR family [K07695]
* ML5_0242: type II secretion system protein E [K02283; EC 7.4.2.8]
* ML5_0409: type II secretion system protein E [K02283; EC 7.4.2.8]
* ML5_0241: Type II secretion system F domain protein [K12510]
* ML5_0410: hypothetical protein [K12510]
* ML5_0240: Type II secretion system F domain protein [K12511]
* ML5_0411: Type II secretion system F domain protein [K12511]
* ML5_1625: UTP-GlnB uridylyltransferase, GlnD [K00990; EC 2.7.7.59]
* ML5_1624: nitrogen regulatory protein P-II [K04751]
* ML5_1710: Glutamate--putrescine ligase [K01915; EC 6.3.1.2]
* ML5_3666: glutamine synthetase, type I [K01915; EC 6.3.1.2]
* ML5_3680: glutamine synthetase, type I [K01915; EC 6.3.1.2]
* ML5_5701: glutamine synthetase, type I [K01915; EC 6.3.1.2]
* ML5_0190: acetyl-CoA acetyltransferase [K00626; EC 2.3.1.9]
* ML5_1158: acetyl-CoA acetyltransferase [K00626; EC 2.3.1.9]
* ML5_2246: acetyl-CoA acetyltransferase [K00626; EC 2.3.1.9]
* ML5_3212: acetyl-CoA acetyltransferase [K00626; EC 2.3.1.9]
* ML5_4640: acetyl-CoA acetyltransferase [K00626; EC 2.3.1.9]
* ML5_2498: putative transcriptional regulator, Crp/Fnr family [K10914]
* ML5_2590: transcriptional regulator, Crp/Fnr family [K10914]
* ML5_3614: transcriptional regulator, Crp/Fnr family [K10914]
* ML5_3767: transcriptional regulator, Crp/Fnr family [K10914]
* ML5_4517: transcriptional regulator, Crp/Fnr family [K10914]
* ML5_1043: cytochrome bd ubiquinol oxidase subunit I [K00425; EC 7.1.1.7]
* ML5_4345: cytochrome bd ubiquinol oxidase subunit I [K00425; EC 7.1.1.7]
* ML5_5210: cytochrome bd ubiquinol oxidase subunit I [K00425; EC 7.1.1.7]
* ML5_1042: cytochrome d ubiquinol oxidase, subunit II [K00426; EC 7.1.1.7]
* ML5_4344: cytochrome bd ubiquinol oxidase subunit II [K00426; EC 7.1.1.7]
* ML5_5209: cytochrome d ubiquinol oxidase, subunit II [K00426; EC 7.1.1.7]
* ML5_3165: Protein-tyrosine phosphatase, low molecular weight [K25307; EC 3.1.3.48]
* ML5_4992: Protein-tyrosine phosphatase, low molecular weight [K25307; EC 3.1.3.48]
* ML5_0815: 1,4-beta cellobiohydrolase [K01179; EC 3.2.1.4]
* ML5_0971: glycoside hydrolase family 5 [K01179; EC 3.2.1.4]
* ML5_1807: glycoside hydrolase family 5 [K01179; EC 3.2.1.4]
* ML5_1932: glycoside hydrolase family 9 [K01179; EC 3.2.1.4]
* ML5_2300: glycoside hydrolase family 9 [K01179; EC 3.2.1.4]
* ML5_5408: glycoside hydrolase family 5 [K01179; EC 3.2.1.4]
* ML5_3245: 1,4-beta cellobiohydrolase [K19668; EC 3.2.1.91]
